One subsystem of ARA (lmarmiesse/TIMViz), a genome-scale metabolic model of Arabidopsis thaliana: 3 reactions and 6 genes.

1. RXN1F-357, EC 1.14.15.7
   2 H+ + 2 Reduced-ferredoxins + oxygen + choline → 2 Oxidized-ferredoxins + H2O + betaine aldehyde hydrate  (cytosol)
   Genes: AT4G29890

2. RXN-6268
   betaine aldehyde hydrate → betaine aldehyde + H2O  (cytosol)

3. BADH-RXN, EC 1.2.1.8
   betaine aldehyde + H2O + NAD+ → 2 H+ + glycine betaine + NADH  (cytosol)
   Genes: ALDH7B4 or ALDH10A8 or GQT-790 or GQT-15 or ALDH10A9

Genes: AT4G29890, ALDH7B4, ALDH10A8, GQT-790, GQT-15, ALDH10A9

Subsystem: glycine betaine biosynthesis III (plants)